A KEGG organism pathway
Organism: Acidilobus sp. 7A (Prokaryotes > Archaea > Thermoproteota > Acidilobus)
The steps and any description are KEGG's general ones. This genome's genes are matched to them by orthology.

## Reaction sequence 1
(1) UMP <=> UDP. ATP + UMP <=> ADP + UDP (R00158, EC 2.7.4.22). Catalysed by uridylate kinase: SE86_03025.
(2) UDP <=> UTP. ATP + UDP <=> ADP + UTP (R00156, EC 2.7.4.6). Catalysed by nucleoside-diphosphate kinase: SE86_06600.
(3) UTP => CTP. ATP + UTP + Ammonia <=> ADP + Orthophosphate + CTP (R00571, EC 6.3.4.2). Catalysed by CTP synthase: pyrG (SE86_02875). Alternatively: ATP + UTP + L-Glutamine + H2O <=> ADP + Orthophosphate + CTP + L-Glutamate (R00573, EC 6.3.4.2). Catalysed by CTP synthase: pyrG.
(4) CTP <=> CDP. ATP + CDP <=> ADP + CTP (R00570, EC 2.7.4.6). Catalysed by nucleoside-diphosphate kinase: SE86_06600.

## Reaction sequence 2 (genes listed for only part of it)
(1) L-Glutamate => L-Glutamyl-tRNA(Glu). tRNA(Glu) + L-Glutamate + ATP <=> L-Glutamyl-tRNA(Glu) + Diphosphate + AMP (R05578, EC 6.1.1.17). Catalysed by glutamyl-tRNA synthetase: SE86_02470.
(2) L-Glutamyl-tRNA(Glu) => (S)-4-Amino-5-oxopentanoate. L-Glutamyl-tRNA(Glu) + NADPH + H+ <=> (S)-4-Amino-5-oxopentanoate + tRNA(Glu) + NADP+ (R04109, EC 1.2.1.70). Catalysed by glutamyl-tRNA reductase: SE86_01270.
(3) (S)-4-Amino-5-oxopentanoate => 5-Aminolevulinate. 5-Aminolevulinate <=> (S)-4-Amino-5-oxopentanoate (R02272, EC 5.4.3.8). Catalysed by glutamate-1-semialdehyde 2,1-aminomutase: SE86_07195.
(4) 5-Aminolevulinate => Porphobilinogen. 2 5-Aminolevulinate <=> Porphobilinogen + 2 H2O (R00036, EC 4.2.1.24). Catalysed by porphobilinogen synthase: SE86_01275.
(5) Porphobilinogen => Hydroxymethylbilane. 4 Porphobilinogen + H2O <=> Hydroxymethylbilane + 4 Ammonia (R00084, EC 2.5.1.61). Catalysed by hydroxymethylbilane synthase: SE86_07190.
(6) Hydroxymethylbilane => Uroporphyrinogen III. Hydroxymethylbilane <=> Uroporphyrinogen III + H2O (R03165, EC 4.2.1.75). Catalysed by uroporphyrinogen-III synthase: SE86_07180.
(7) Uroporphyrinogen III => Coproporphyrinogen III. Reaction R03197. No gene is listed for this step.
(8) Coproporphyrinogen III => Protoporphyrinogen IX. Reaction R03220 or R06895. No gene is listed for this step.
(9) Protoporphyrinogen IX => Protoporphyrin. Reaction R03222 or R09489 or R12605. No gene is listed for this step.
(10) Protoporphyrin => Heme. Reaction R00310. No gene is listed for this step.

## Reaction sequence 3 (genes listed for only part of it)
(1) GTP => 2,5-Diamino-6-(5-phospho-D-ribosylamino)pyrimidin-4(3H)-one. Reaction R00425. No gene is listed for this step.
(2) 2,5-Diamino-6-(5-phospho-D-ribosylamino)pyrimidin-4(3H)-one => 2,5-Diamino-6-(5-phospho-D-ribitylamino)pyrimidin-4(3H)-one. 2,5-Diamino-6-(5-phospho-D-ribosylamino)pyrimidin-4(3H)-one + NADH + H+ <=> 2,5-Diamino-6-(5-phospho-D-ribitylamino)pyrimidin-4(3H)-one + NAD+ (R09375, EC 1.1.1.302). Catalysed by 2,5-diamino-6-(ribosylamino)-4(3H)-pyrimidinone 5'-phosphate reductase: SE86_06920. Alternatively: 2,5-Diamino-6-(5-phospho-D-ribosylamino)pyrimidin-4(3H)-one + NADPH + H+ <=> 2,5-Diamino-6-(5-phospho-D-ribitylamino)pyrimidin-4(3H)-one + NADP+ (R09376, EC 1.1.1.302). Catalysed by 2,5-diamino-6-(ribosylamino)-4(3H)-pyrimidinone 5'-phosphate reductase: SE86_06920.
(3) 2,5-Diamino-6-(5-phospho-D-ribitylamino)pyrimidin-4(3H)-one => 5-Amino-6-(5'-phospho-D-ribitylamino)uracil. Reaction R09377. No gene is listed for this step.
(4) 5-Amino-6-(5'-phospho-D-ribitylamino)uracil => 5-Amino-6-(1-D-ribitylamino)uracil. Reaction R07280. No gene is listed for this step.
(5) New starting compound: D-Ribulose 5-phosphate => L-3,4-Dihydroxybutan-2-one 4-phosphate. D-Ribulose 5-phosphate <=> L-3,4-Dihydroxybutan-2-one 4-phosphate + Formate (R07281, EC 4.1.99.12). Catalysed by 3,4-dihydroxy 2-butanone 4-phosphate synthase: SE86_01520.
(6) 5-Amino-6-(1-D-ribitylamino)uracil + L-3,4-Dihydroxybutan-2-one 4-phosphate => 6,7-Dimethyl-8-(D-ribityl)lumazine. 5-Amino-6-(1-D-ribitylamino)uracil + L-3,4-Dihydroxybutan-2-one 4-phosphate <=> 6,7-Dimethyl-8-(D-ribityl)lumazine + 2 H2O + Orthophosphate (R04457, EC 2.5.1.78). Catalysed by 6,7-dimethyl-8-ribityllumazine synthase: SE86_05730.
(7) 6,7-Dimethyl-8-(D-ribityl)lumazine => Riboflavin. 2 6,7-Dimethyl-8-(D-ribityl)lumazine <=> Riboflavin + 5-Amino-6-(1-D-ribitylamino)uracil (R00066, EC 2.5.1.9). Catalysed by riboflavin synthase: SE86_01515.
(8) Riboflavin => FMN. Reaction R00549. No gene is listed for this step.
(9) FMN => FAD. Reaction R00161. No gene is listed for this step.

## Reaction sequence 4 (genes listed for only part of it)
(1) L-Glutamine => Carbamoyl phosphate. Reaction R00575. No gene is listed for this step.
(2) Carbamoyl phosphate => N-Carbamoyl-L-aspartate. Carbamoyl phosphate + L-Aspartate <=> Orthophosphate + N-Carbamoyl-L-aspartate (R01397, EC 2.1.3.2). Catalysed by aspartate carbamoyltransferase catalytic subunit: SE86_04490; aspartate carbamoyltransferase regulatory subunit: SE86_04485.
(3) N-Carbamoyl-L-aspartate => (S)-Dihydroorotate. Reaction R01993. No gene is listed for this step.
(4) (S)-Dihydroorotate => Orotate. (S)-Dihydroorotate + NAD+ <=> Orotate + H+ + NADH (R01869, EC 1.3.1.14). Catalysed by dihydroorotate dehydrogenase (NAD+) catalytic subunit: SE86_04515.
(5) Orotate + 5-Phospho-alpha-D-ribose 1-diphosphate => Orotidine 5'-phosphate. Orotidine 5'-phosphate + Diphosphate <=> Orotate + 5-Phospho-alpha-D-ribose 1-diphosphate (R01870, EC 2.4.2.10). Catalysed by orotate phosphoribosyltransferase: SE86_04475.
(6) Orotidine 5'-phosphate => UMP. Orotidine 5'-phosphate <=> UMP + CO2 (R00965, EC 4.1.1.23). Catalysed by orotidine-5'-phosphate decarboxylase: SE86_04470.

## Reaction sequence 5 (genes listed for only part of it)
(1) 3-Methyl-2-oxobutanoic acid => 2-Dehydropantoate. 5,10-Methylenetetrahydrofolate + 3-Methyl-2-oxobutanoic acid + H2O <=> Tetrahydrofolate + 2-Dehydropantoate (R01226, EC 2.1.2.11). Catalysed by 3-methyl-2-oxobutanoate hydroxymethyltransferase: SE86_07390.
(2) 2-Dehydropantoate => (R)-Pantoate. Reaction R02472. No gene is listed for this step.
(3) (R)-Pantoate => (R)-4-Phosphopantoate. Reaction R09378. No gene is listed for this step.
(4) (R)-4-Phosphopantoate => D-4'-Phosphopantothenate. ATP + (R)-4-Phosphopantoate + beta-Alanine <=> AMP + Diphosphate + D-4'-Phosphopantothenate (R09379, EC 6.3.2.36). Catalysed by 4-phosphopantoate---beta-alanine ligase: SE86_01980.
(5) D-4'-Phosphopantothenate => (R)-4'-Phosphopantothenoyl-L-cysteine. CTP + D-4'-Phosphopantothenate + L-Cysteine <=> CMP + Diphosphate + (R)-4'-Phosphopantothenoyl-L-cysteine (R04231, EC 6.3.2.5). Catalysed by phosphopantothenoylcysteine decarboxylase / phosphopantothenate---cysteine ligase: SE86_02180.
(6) (R)-4'-Phosphopantothenoyl-L-cysteine => Pantetheine 4'-phosphate. (R)-4'-Phosphopantothenoyl-L-cysteine <=> Pantetheine 4'-phosphate + CO2 (R03269, EC 4.1.1.36). Catalysed by phosphopantothenoylcysteine decarboxylase / phosphopantothenate---cysteine ligase: SE86_02180.
(7) Pantetheine 4'-phosphate => Dephospho-CoA. Reaction R03035. No gene is listed for this step.
(8) Dephospho-CoA => CoA. GTP + Dephospho-CoA <=> GDP + CoA (R12608, EC 2.7.1.237). Catalysed by GTP-dependent dephospho-CoA kinase: SE86_06740.

## Reaction sequence 6 (genes listed for only part of it)
(1) Glycine + NAD+ => ADP-5-ethyl-4-methylthiazole-2-carboxylate. Reaction R12026. No gene is listed for this step.
(2) ADP-5-ethyl-4-methylthiazole-2-carboxylate => 2-(2-Carboxy-4-methylthiazol-5-yl)ethyl phosphate. Reaction R10711. No gene is listed for this step.
(3) New starting compound: Aminoimidazole ribotide => 4-Amino-2-methyl-5-(phosphooxymethyl)pyrimidine. Reaction R03472. No gene is listed for this step.
(4) 4-Amino-2-methyl-5-(phosphooxymethyl)pyrimidine => 4-Amino-5-hydroxymethyl-2-methylpyrimidine diphosphate. ATP + 4-Amino-2-methyl-5-(phosphooxymethyl)pyrimidine <=> ADP + 4-Amino-5-hydroxymethyl-2-methylpyrimidine diphosphate (R04509, EC 2.7.4.7). Catalysed by hydroxymethylpyrimidine kinase / phosphomethylpyrimidine kinase / thiamine-phosphate diphosphorylase: SE86_07465.
(5) 4-Amino-5-hydroxymethyl-2-methylpyrimidine diphosphate + 2-(2-Carboxy-4-methylthiazol-5-yl)ethyl phosphate => Thiamin monophosphate. 4-Amino-5-hydroxymethyl-2-methylpyrimidine diphosphate + 2-(2-Carboxy-4-methylthiazol-5-yl)ethyl phosphate <=> Thiamin monophosphate + Diphosphate + CO2 (R10712, EC 2.5.1.3). Catalysed by hydroxymethylpyrimidine kinase / phosphomethylpyrimidine kinase / thiamine-phosphate diphosphorylase: SE86_07465.
(6) Thiamin monophosphate => Thiamin diphosphate. ATP + Thiamin monophosphate <=> ADP + Thiamin diphosphate (R00617, EC 2.7.4.16). Catalysed by thiamine-monophosphate kinase: SE86_07505.

## Reaction sequence 7 (genes listed for only part of it)
(1) IMP => N6-(1,2-Dicarboxyethyl)-AMP. Reaction R01135. No gene is listed for this step.
(2) N6-(1,2-Dicarboxyethyl)-AMP => AMP. Reaction R01083. No gene is listed for this step.
(3) AMP => ADP. ATP + AMP <=> 2 ADP (R00127, EC 2.7.4.3). Catalysed by adenylate kinase: SE86_01820.
(4) ADP => ATP. ATP + NDP <=> ADP + Nucleoside triphosphate (R00331, EC 2.7.4.6). Catalysed by nucleoside-diphosphate kinase: SE86_06600.

## Reaction sequence 8 (genes listed for only part of it)
(1) Siroheme => 12,18-Didecarboxysiroheme. Reaction R12000. No gene is listed for this step.
(2) 12,18-Didecarboxysiroheme <=> Fe-coproporphyrin III (R12001). Catalysed by Fe-coproporphyrin III synthase: SE86_01315.
(3) Fe-coproporphyrin III => Heme. Fe-coproporphyrin III + 2 S-Adenosyl-L-methionine <=> Heme + 2 CO2 + 2 5'-Deoxyadenosine + 2 L-Methionine (R12002, EC 1.3.98.6). Catalysed by AdoMet-dependent heme synthase: SE86_01305.

## Further reactions
Uroporphyrinogen III => Precorrin 2. 2 S-Adenosyl-L-methionine + Uroporphyrinogen III <=> 2 S-Adenosyl-L-homocysteine + Precorrin 2 (R03194, EC 2.1.1.107). Catalysed by uroporphyrin-III C-methyltransferase: SE86_07185.
(1R,6R)-6-Hydroxy-2-succinylcyclohexa-2,4-diene-1-carboxylate => 2-Succinylbenzoate. 2-Succinylbenzoate + H2O <=> (1R,6R)-6-Hydroxy-2-succinylcyclohexa-2,4-diene-1-carboxylate (R04031, EC 4.2.1.113). Catalysed by o-succinylbenzoate synthase: SE86_04450.
3-Ketoglutaryl-[acp] methyl ester => 3-Hydroxyglutaryl-[acp] methyl ester. 3-Ketoglutaryl-[acp] methyl ester + NADPH + H+ <=> 3-Hydroxyglutaryl-[acp] methyl ester + NADP+ (R10116, EC 1.1.1.100). Catalysed by 3-oxoacyl-[acyl-carrier protein] reductase: SE86_00740, SE86_03810, SE86_05595, SE86_07100.
3-Ketopimeloyl-[acp] methyl ester => 3-Hydroxypimeloyl-[acp] methyl ester. 3-Ketopimeloyl-[acp] methyl ester + NADPH + H+ <=> 3-Hydroxypimeloyl-[acp] methyl ester + NADP+ (R10120, EC 1.1.1.100). Catalysed by 3-oxoacyl-[acyl-carrier protein] reductase: SE86_00740, SE86_03810, SE86_05595, SE86_07100.
1,4-Dihydroxy-2-naphthoate + all-trans-Polyprenyl diphosphate => Demethylmenaquinol. all-trans-Polyprenyl diphosphate + 1,4-Dihydroxy-2-naphthoate <=> Demethylmenaquinol + Diphosphate + CO2 (R10757, EC 2.5.1.74). Catalysed by 1,4-dihydroxy-2-naphthoate polyprenyltransferase: SE86_02020, SE86_03620, SE86_04680.
4-Hydroxy-3-polyprenylbenzoate => 2-Polyprenylphenol. 2-Polyprenylphenol + CO2 <=> 4-Hydroxy-3-polyprenylbenzoate (R04985, EC 4.1.1.98). Catalysed by 4-hydroxy-3-polyprenylbenzoate decarboxylase: SE86_03615; flavin prenyltransferase: SE86_00930.
Cob(II)yrinate a,c diamide => Adenosyl cobyrinate a,c diamide. 2 ATP + 2 Cob(II)yrinate a,c diamide + [Reduced NADPH---hemoprotein reductase] <=> 2 Triphosphate + 2 Adenosyl cobyrinate a,c diamide + [Oxidized NADPH---hemoprotein reductase] (R12184, EC 2.5.1.17). Catalysed by cob(I)alamin adenosyltransferase: SE86_05865.
Adenosine-GDP-cobinamide + alpha-Ribazole => Cobamide coenzyme. Cobamide coenzyme + GMP <=> Adenosine-GDP-cobinamide + alpha-Ribazole (R05223, EC 2.7.8.26). Catalysed by adenosylcobinamide-GDP ribazoletransferase: SE86_01490.
Deamino-NAD+ => NAD+. ATP + Deamino-NAD+ + Ammonia <=> AMP + Diphosphate + NAD+ (R00189, EC 6.3.1.5). Catalysed by NAD+ synthase: SE86_01990.
D-Mannose 1-phosphate => GDP-mannose. GTP + D-Mannose 1-phosphate <=> Diphosphate + GDP-mannose (R00885, EC 2.7.7.13). Catalysed by mannose-1-phosphate guanylyltransferase: SE86_01570, SE86_02620.
6-(Hydroxymethyl)-7,8-dihydropterin => Dihydropteroate. 6-(Hydroxymethyl)-7,8-dihydropterin + 4-Aminobenzoate <=> Dihydropteroate + H2O (R03066, EC 2.5.1.15). Catalysed by dihydropteroate synthase: SE86_04920.
6-Hydroxymethyl-7,8-dihydropterin diphosphate => Dihydropteroate. 6-Hydroxymethyl-7,8-dihydropterin diphosphate + 4-Aminobenzoate <=> Diphosphate + Dihydropteroate (R03067, EC 2.5.1.15). Catalysed by dihydropteroate synthase: SE86_04920.
(8S)-3',8-Cyclo-7,8-dihydroguanosine 5'-triphosphate => Precursor Z. (8S)-3',8-Cyclo-7,8-dihydroguanosine 5'-triphosphate + H2O <=> Precursor Z + Diphosphate (R11372, EC 4.6.1.17). Catalysed by cyclic pyranopterin monophosphate synthase: SE86_00015.
Molybdopterin => Adenylated molybdopterin. ATP + Molybdopterin <=> Diphosphate + Adenylated molybdopterin (R09726, EC 2.7.7.75). Catalysed by molybdopterin adenylyltransferase: SE86_06115.
Adenylated molybdopterin => Molybdoenzyme molybdenum cofactor. Adenylated molybdopterin + Molybdate <=> Molybdoenzyme molybdenum cofactor + AMP + H2O (R09735, EC 2.10.1.1). Catalysed by molybdopterin molybdotransferase: SE86_07175, SE86_07250.
Tetrahydrofolate => 5,10-Methylenetetrahydrofolate. 5,10-Methylenetetrahydrofolate + Glycine + H2O <=> Tetrahydrofolate + L-Serine (R00945, EC 2.1.2.1). Catalysed by glycine hydroxymethyltransferase: SE86_07345.
4-Methyl-5-(2-phosphooxyethyl)thiazole + 4-Amino-5-hydroxymethyl-2-methylpyrimidine diphosphate => Thiamin monophosphate. 4-Amino-5-hydroxymethyl-2-methylpyrimidine diphosphate + 4-Methyl-5-(2-phosphooxyethyl)thiazole <=> Diphosphate + Thiamin monophosphate (R03223, EC 2.5.1.3). Catalysed by hydroxymethylpyrimidine kinase / phosphomethylpyrimidine kinase / thiamine-phosphate diphosphorylase: SE86_07465.
NAD+ => NADP+. ATP + NAD+ <=> ADP + NADP+ (R00104, EC 2.7.1.23). Catalysed by NAD+ kinase: SE86_02855.
Thiamine => 5-(2-Hydroxyethyl)-4-methylthiazole + 4-Amino-5-hydroxymethyl-2-methylpyrimidine. Thiamine + H2O <=> 4-Amino-5-hydroxymethyl-2-methylpyrimidine + 5-(2-Hydroxyethyl)-4-methylthiazole + H+ (R02133, EC 3.5.99.2). Catalysed by thiaminase (transcriptional activator TenA): SE86_03340, SE86_04850.
4-Amino-5-hydroxymethyl-2-methylpyrimidine => 4-Amino-2-methyl-5-(phosphooxymethyl)pyrimidine. ATP + 4-Amino-5-hydroxymethyl-2-methylpyrimidine <=> ADP + 4-Amino-2-methyl-5-(phosphooxymethyl)pyrimidine (R03471, EC 2.7.1.49). Catalysed by hydroxymethylpyrimidine kinase / phosphomethylpyrimidine kinase / thiamine-phosphate diphosphorylase: SE86_07465.
Enzyme N6-(dihydrolipoyl)lysine <=> Enzyme N6-(lipoyl)lysine. Enzyme N6-(dihydrolipoyl)lysine + NAD+ <=> Enzyme N6-(lipoyl)lysine + NADH + H+ (R07618, EC 1.8.1.4). Catalysed by dihydrolipoyl dehydrogenase: SE86_06450.
L-Methionine => S-Adenosyl-L-methionine. Orthophosphate + Diphosphate + S-Adenosyl-L-methionine <=> ATP + L-Methionine + H2O (R00177, EC 2.5.1.6). Catalysed by S-adenosylmethionine synthetase: SE86_06960.
Nicotinate => Nicotinate D-ribonucleotide. Nicotinate D-ribonucleotide + Diphosphate + ADP + Orthophosphate <=> Nicotinate + 5-Phospho-alpha-D-ribose 1-diphosphate + ATP + H2O + H+ (R01724, EC 6.3.4.21). Catalysed by nicotinate phosphoribosyltransferase: SE86_06945.
Cob(I)alamin => Cobamide coenzyme. ATP + Cob(I)alamin <=> Triphosphate + Cobamide coenzyme (R01492, EC 2.5.1.17). Catalysed by cob(I)alamin adenosyltransferase: SE86_05865.
Octanoic acid => [Lipoyl-carrier protein E2]-N6-octanoyl-L-lysine. ATP + Octanoic acid + Lipoyl-carrier protein E2 <=> [Lipoyl-carrier protein E2]-N6-octanoyl-L-lysine + AMP + Diphosphate (R12429, EC 6.3.1.20). Catalysed by lipoate---protein ligase: SE86_00815, SE86_00820.

Name of this pathway: Biosynthesis of cofactors - Acidilobus sp. 7A
KEGG pathway acia01240
Class: Pathway map

## Modules complete in this genome
Pyrimidine ribonucleotide biosynthesis, UMP => UDP/UTP,CDP/CTP (M00052)
